Path2Models BMID000000142609: Ubiquinone and other terpenoid-quinone biosynthesis
Organism: Staphylococcus aureus subsp. aureus 71193
13 reactions and 10 genes.
The model assigns no subsystems; reactions are grouped by the KEGG pathway of their KEGG reaction, so a group may be only a fragment of its pathway. Arrows are two-way because the pipeline did not curate directions.

1. 4-(2-carboxyphenyl)-4-oxobutanoyl-CoA dehydratase (cyclizing), EC 4.1.3.36
   H2O + 1,4-dihydroxy-2-naphthoyl-CoA(4-) <=> H(+) + 4-(2'-carboxyphenyl)-4-oxobutyryl-CoA  (intracellular)
   Genes: ST398NM01_1043

2. O-Succinylbenzoate:CoA ligase (AMP-forming), EC 6.2.1.26
   diphosphate(3-) + AMP + 4-(2'-carboxyphenyl)-4-oxobutyryl-CoA <=> CoA + 2-succinatobenzoate + ATP  (intracellular)
   Genes: ST398NM01_1844

3. (1R,6R)-6-hydroxy-2-succinylcyclohexa-2,4-diene-1-carboxylate hydrolyase (2-succinylbenzoate-forming), EC 4.2.1.113
   2-succinatobenzoate + H2O <=> (1R,6R)-2-(3-carboxylatopropanoyl)-6-hydroxycyclohexa-2,4-diene-1-carboxylate  (intracellular)
   Genes: ST398NM01_1842

4. 2-succinyl-6-hydroxy-2,4-cyclohexadiene-1-carboxylate synthase, EC 4.2.99.20
   (1R,6R)-2-(3-carboxylatopropanoyl)-6-hydroxycyclohexa-2,4-diene-1-carboxylate + pyruvate <=> 2-succinyl-5-enolpyruvyl-6-hydroxy-3-cyclohexene-1-carboxylate  (intracellular)
   Genes: ST398NM01_1042

5. 2-succinyl-5-enolpyruvyl-6-hydroxy-3-cyclohexene-1-carboxylate synthase, EC 2.2.1.9
   H(+) + 2-oxoglutarate + isochorismate(2-) <=> CO(2) + 2-succinyl-5-enolpyruvyl-6-hydroxy-3-cyclohexene-1-carboxylate  (intracellular)
   Genes: ST398NM01_1041

6. all-trans-polyprenyl diphosphate:1,4-dihydroxy-2-naphthoate polyprenyltransferase, EC 2.5.1.74
   1,4-dihydroxy-2-naphthoate + all-trans-Octaprenyl diphosphate <=> diphosphate(3-) + CO(2) + 2-Demethylmenaquinone  (intracellular)
   Genes: ST398NM01_1039

7. S-adenosyl-L-methione:demethylmenaquinone methyltransferase, EC 2.1.1.163
   H(+) + S-adenosyl-L-homocysteine + Menaquinone <=> S-adenosyl-L-methionine + 2-Demethylmenaquinone  (intracellular)
   Genes: ST398NM01_1469

8. R06859, EC 2.1.1.163
   H(+) + Phylloquinone + S-adenosyl-L-homocysteine <=> S-adenosyl-L-methionine + demethylphylloquinone  (intracellular)
   Genes: ST398NM01_1469

9. R06858, EC 2.5.1.-
   1,4-dihydroxy-2-naphthoate + Phytyl diphosphate <=> diphosphate(3-) + CO(2) + demethylphylloquinone  (intracellular)
   Genes: ST398NM01_1039

10. R08774, EC 2.1.1.201
   S-adenosyl-L-homocysteine + 2-Polyprenyl-3-methyl-6-methoxy-1,4-benzoquinone <=> S-adenosyl-L-methionine + 2-Polyprenyl-6-methoxy-1,4-benzoquinone  (intracellular)
   Genes: ST398NM01_1469

11. methyltransferase, EC 2.1.1.163, 2.1.1.201
   H(+) + S-adenosyl-L-homocysteine + 2-Octaprenyl-3-methyl-6-methoxy-1,4-benzoquinone <=> S-adenosyl-L-methionine + 6-methoxy-2-octaprenyl-1,4-benzoquinone  (intracellular)
   Genes: ST398NM01_1469

12. chorismate hydroxymutase, EC 5.4.4.2, 5.4.99.6
   chorismate(2-) <=> isochorismate(2-)  (intracellular)
   Genes: ST398NM01_1040

13. L-tyrosine:2-oxoglutarate aminotransferase, EC 2.6.1.1, 2.6.1.5, 2.6.1.57, 2.6.1.9
   2-oxoglutarate + L-tyrosine zwitterion <=> 3-(4-hydroxyphenyl)pyruvate + L-glutamate  (intracellular)
   Genes: ST398NM01_0801 or ST398NM01_2728